Transport of unknown mechanism in an organism or community that the file does not name
Subsystem of NP_bin_35_pep (JianfengLiu1/Biohydrogen_GEMs_iMeta), a genome-scale metabolic model of an organism or community that the file does not name. It holds 3 reactions.
The model file names no subsystems; reactions are grouped by the subsystem or pathway that their identifiers have in BiGG, VMH, KEGG or MetaCyc, so a group may be only a fragment of its pathway.

Boundary reactions, cytosol, both ways: Biotin.

Boundary reactions, extracellular space, leaves the system: Hydroxylamine.

Boundary reactions, cytosol, leaves the system: Isovalerate.